AGORA2 Lactobacillus paracasei subsp paracasei Lpp122: Folate metabolism
Organism: Lactobacillus paracasei subsp paracasei Lpp122
19 reactions and 16 genes.
Reactions are grouped by the subsystem they have in other AGORA2 strains.

- 5-formyltetrahydrofolate(2-) + L-glutamate ⇌ H+ + N-Formyl-L-glutamate + 5,6,7,8-Tetrahydrofolate in the cytoplasm. 5-Formyltetrahydrofolate:L-glutamate N-formiminotransferase, encoded by WP_003594697.1 or LPP122_RS12690.
- 7,8-Dihydrofolate + H+ + NADPH ⇌ NADP+ + 5,6,7,8-Tetrahydrofolate in the cytoplasm. Dihydrofolate Reductase (EC 1.5.1.3), encoded by 1256218.3.300_12.peg.
- ATP + L-glutamate + 5,6,7,8-Tetrahydrofolate → ADP + H+ + phosphate + Tetrahydrofolyl-[Glu](2) in the cytoplasm. TetrahydrofolateL-glutamate gamma-ligase (ADP-forming) (EC 6.3.2.17), encoded by 1256218.3.562_11_19.peg.
- ATP + Formate + 5,6,7,8-Tetrahydrofolate → 10-Formyltetrahydrofolate + ADP + phosphate in the cytoplasm. Formate-Tetrahydrofolate Ligase (EC 6.3.2.17), encoded by LPP122_RS11960 or WP_016383367.1.
- 10-Formyltetrahydrofolate + ATP + 4 L-glutamate → 10-formyltetrahydrofolate-[Glu](5) + ADP + 3 H2O + H+ + phosphate in the cytoplasm. Folylpolyglutamate Synthetase (10Fthf) (EC 6.3.2.17), encoded by LPP122_RS10400 and LPP122_RS10400.
- H2O + 5,10-Methenyltetrahydrofolate ⇌ 10-Formyltetrahydrofolate + H+ in the cytoplasm. Methenyltetrahydrofolate Cyclohydrolase (EC 3.5.4.9), encoded by LPP122_RS11960 or WP_016383367.1 or (LPP122_RS12625 and LPP122_RS12625).
- 5-Formiminotetrahydrofolate + L-glutamate ⇌ N-Formimidoyl-L-glutamate + H+ + 5,6,7,8-Tetrahydrofolate in the cytoplasm. Glutamate formiminotransferase (EC 2.1.2.5) @ Glutamate formyltransferase, encoded by WP_003594697.1 or LPP122_RS12690.
- Glycine + NAD+ + 5,6,7,8-Tetrahydrofolate → CO2 + 5,10-Methylenetetrahydrofolate + NADH + Ammonium in the cytoplasm. Glycine Cleavage System (EC 2.1.2.10), encoded by WP_003565971.1 or LPP122_RS12115.
- 5-Methyltetrahydrofolate + NADP+ ⇌ 2 H+ + 5,10-Methylenetetrahydrofolate + NADPH in the cytoplasm. methylenetetrahydrofolate reductase NADPH2 (EC 1.5.1.20), encoded by LPP122_RS09895.
- 5,10-Methylenetetrahydrofolate + NADP+ ⇌ 5,10-Methenyltetrahydrofolate + NADPH in the cytoplasm. Methylenetetrahydrofolate Dehydrogenase (NADP) (EC 1.5.1.5), encoded by LPP122_RS12625 and LPP122_RS12625.
- 5-formyltetrahydrofolate(2-) + H+ ⇌ H2O + 5,10-Methenyltetrahydrofolate in the cytoplasm. aminomethyltransferase, encoded by WP_003565971.1 or LPP122_RS12115.
- N2-Formyl-N1-(5-phospho-D-ribosyl)glycinamide + 2 H+ + 5,6,7,8-Tetrahydrofolate ⇌ N1-(5-Phospho-D-ribosyl)glycinamide + H2O + 5,10-Methenyltetrahydrofolate in the cytoplasm. rxn03005, encoded by LPP122_RS12115 or WP_003565971.1.
- 7,8-dihydroneopterin 3-triphosphate(4-) + 3 H2O → Dihydroneopterin + 2 H+ + 3 phosphate in the cytoplasm. alkaline phosphatase (Dihydroneopterin) (EC 3.1.3.1), no gene assigned.
- Dihydroneopterin → 2-Amino-4-hydroxy-6-hydroxymethyl-7,8-dihydropteridine + glycolaldehyde in the cytoplasm. dihydroneopterin aldolase (EC 4.1.2.25), no gene assigned.
- 2-Amino-4-hydroxy-6-hydroxymethyl-7,8-dihydropteridine + 4-Aminobenzoate → Dihydropteroate + H2O in the cytoplasm. dihydropteroate synthase (EC 2.5.1.15), no gene assigned.
- ATP + Dihydropteroate + L-glutamate → ADP + 7,8-Dihydrofolate + H+ + phosphate in the cytoplasm. dihydrofolate synthase (EC 6.3.2.12), encoded by 1256218.3.562_11_19.peg.
- 7,8-Dihydrofolate + NADP+ ⇌ Folate + NADPH in the cytoplasm. dihydrofolate reductase (EC 1.5.1.3), encoded by LPP122_RS11620 or WP_003660945.1.
- meso-2,6-Diaminoheptanedioate + H2O + NADP+ ⇌ H+ + L-2-Amino-6-oxopimelate + NADPH + Ammonium in the cytoplasm. Meso-diaminopimelate D-dehydrogenase (EC 1.4.1.16), encoded by 1256218.3.2338.peg.
- 5-formyltetrahydrofolate(2-) + ATP → ADP + 5,10-Methenyltetrahydrofolate + phosphate in the cytoplasm. 5-Formethyltetrahydrofolate Cyclo-Ligase (EC 6.3.3.2), encoded by WP_003593584.1 or LPP122_RS04210.